AGORA2 Vibrio parahaemolyticus 10329: Purine catabolism
Organism: Vibrio parahaemolyticus 10329
9 reactions and 13 genes.

reaction | equation | compartment | EC | gene rule | PMID
5AIZCDC: 5aizc decarboxylase | 5-amino-1-(5-phospho-D-ribosyl)imidazole-4-carboxylate + H+ → 5-amino-1-(5-phospho-D-ribosyl)imidazole + CO2 | cytosol | 4.1.1.21 | (LG43_RS13605 and LG43_RS13610) or LG43_RS13610 or LG43_RS13605 | -
ADA: Adenosine Deaminase | Adenosine + H2O + H+ → Inosine + Ammonium | cytosol | 3.5.4.4 | LG43_RS10760 or LG43_RS20090 | -
PUNP5: Purine-Nucleoside Phosphorylase (Inosine) | Inosine + phosphate ⇌ Hypoxanthine + alpha-D-Ribose 1-phosphate | cytosol | 2.4.2.1, 2.4.2.15 | (LG43_RS01125 or LG43_RS21060) or LG43_RS10530 | -
PUNP6: Purine-Nucleoside Phosphorylase (Deoxyinosine) | Deoxyinosine + phosphate ⇌ 2-Deoxy-D-ribose 1-phosphate + Hypoxanthine | cytosol | 2.4.2.1, 2.4.2.4 | (LG43_RS21060 or LG43_RS01125) or LG43_RS10530 | -
PUNP2: Purine-Nucleoside Phosphorylase (Deoxyadenosine) | 2-deoxyadenosine + phosphate ⇌ 2-Deoxy-D-ribose 1-phosphate + Adenine | cytosol | 2.4.2.1 | (LG43_RS01125 or LG43_RS21060) or LG43_RS10530 | -
PUNP4: Purine-Nucleoside Phosphorylase (Deoxyguanosine) | Deoxyguanosine + phosphate ⇌ 2-Deoxy-D-ribose 1-phosphate + Guanine | cytosol | 2.4.2.1, 2.4.2.4 | (LG43_RS21060 or LG43_RS01125) or LG43_RS10530 | -
PUNP3: Purine-Nucleoside Phosphorylase (Guanosine) | Guanosine + phosphate ⇌ Guanine + alpha-D-Ribose 1-phosphate | cytosol | 2.4.2.1, 2.4.2.15 | (LG43_RS21060 or LG43_RS01125) or LG43_RS10530 | -
NTD11: 5-Nucleotidase (IMP) | H2O + IMP → Inosine + phosphate | cytosol | 3.1.3.5, 3.1.3.99 | LG43_RS15680 or LG43_RS08275 or LG43_RS18185 or LG43_RS06170 | -
XPPTr: Xanthine phosphoribosyltransferase, reversible | Diphosphate + Xanthosine 5-phosphate ⇌ 5-Phospho-alpha-D-ribose 1-diphosphate + Xanthine | cytosol | 2.4.2.22, 2.4.2.8 | LG43_RS00725 or LG43_RS08735 | -

Genes: LG43_RS13605, LG43_RS13610, LG43_RS10760, LG43_RS20090, LG43_RS15680, LG43_RS08275, LG43_RS18185, LG43_RS06170, LG43_RS01125, LG43_RS21060, LG43_RS10530, LG43_RS00725, LG43_RS08735